One subsystem of Oxford Tomato Core Model (corihart/Thesis_code), a genome-scale metabolic model of an organism or community that the file does not name: 4 reactions.

1. CHORISMATEMUT-RXN:Chorismate mutase, EC 5.4.99.5
   CHORISMATE => PREPHENATE  (p_00)

2. PREPHENATE-TRANSAMINE-RXN:glutamate-prephenate aminotransferase, EC 2.6.1.79
   GLT + PREPHENATE => CPD-659 + 2-KETOGLUTARATE  (p_00)

3. CHORISMATEMUT-RXN:Chorismate mutase, EC 5.4.99.5
   CHORISMATE => PREPHENATE  (p_12)

4. PREPHENATE-TRANSAMINE-RXN:glutamate-prephenate aminotransferase, EC 2.6.1.79
   PREPHENATE + GLT => CPD-659 + 2-KETOGLUTARATE  (p_12)

Subsystem: tyrosine biosynthesis III